R_gnavus (DriesClose/Validation-PaRMMoSaHN): (5Z)-dodecenoate biosynthesis I
Organism: an organism or community that the file does not name
56 reactions and 9 genes.

- H+ + NADH + (2E)-Dodecenoyl-[acp] → NAD + Dodecanoyl-ACP in the cytosol. Dodecanoyl-[acyl-carrier protein]:malonyl-CoA C-acyltransferase(decarboxylating, oxoacyl- and enoyl-reducing) (EC 1.3.1.9), encoded by BPNJPA_01110 or BPNJPA_01115 or BPNJPA_01120 or BPNJPA_11620 or BPNJPA_12685. KEGG R04724; MetaNetX MNXR109080.
- H+ + Dodecanoyl-ACP + Malonyl-acyl-carrierprotein- → CO2 + 3-oxotetradecanoyl-acp + ACP in the cytosol. dodecanoyl-[acyl-carrier-protein]:malonyl-[acyl-carrier-protein] C-acyltransferase (decarboxylating) (EC 2.3.1.179, 2.3.1.41), encoded by BPNJPA_01105 or BPNJPA_01110 or BPNJPA_01115 or BPNJPA_01130 or BPNJPA_11620 or BPNJPA_12685. KEGG R04726; MetaNetX MNXR109082.
- NADP + HMA ⇌ H+ + NADPH + 3-oxotetradecanoyl-acp in the cytosol. (3R)-3-Hydroxytetradecanoyl-[acyl-carrier-protein]:NADP+ oxidoreductase (EC 2.3.1.85, 2.3.1.86), encoded by BPNJPA_01110 or BPNJPA_01115 or BPNJPA_11620 or BPNJPA_12635 or BPNJPA_12685. KEGG R04566; MetaNetX MNXR94944.
- (R)-3-Hydroxybutanoyl-[acyl-carrier protein] → H2O + But-2-enoyl-[acyl-carrier protein] in the cytosol. (3R)-3-Hydroxybutanoyl-[acyl-carrier-protein] hydro-lyase (EC 4.2.1.59, 4.2.1.58, 4.2.1.60, 4.2.1.61), encoded by BPNJPA_01095. KEGG R04428; MetaNetX MNXR94886.
- H+ + NADH + But-2-enoyl-[acyl-carrier protein] → NAD + Butyryl-ACP in the cytosol. Butyryl-[acyl-carrier protein]:malonyl-CoA C-acyltransferase(decarboxylating, oxoacyl- and enoyl-reducing) (EC 1.3.1.9), encoded by BPNJPA_01110 or BPNJPA_01115 or BPNJPA_01120 or BPNJPA_11620 or BPNJPA_12685. KEGG R04429; MetaNetX MNXR108883.
- H+ + Butyryl-ACP + Malonyl-acyl-carrierprotein- → CO2 + 3-Oxohexanoyl-[acp] + ACP in the cytosol. butyryl-[acyl-carrier protein]:malonyl-[acyl-carrier-protein] C-acyltransferase (decarboxylating) (EC 2.3.1.179, 2.3.1.41), encoded by BPNJPA_01105 or BPNJPA_01110 or BPNJPA_01115 or BPNJPA_01130 or BPNJPA_11620 or BPNJPA_12685. KEGG R04952; MetaNetX MNXR109245.
- NADP + D-3-Hydroxyhexanoyl-[acp] ⇌ H+ + NADPH + 3-Oxohexanoyl-[acp] in the cytosol. (3R)-3-Hydroxyhexanoyl-[acyl-carrier-protein]:NADP+ oxidoreductase (EC 2.3.1.85, 2.3.1.86), encoded by BPNJPA_01110 or BPNJPA_01115 or BPNJPA_11620 or BPNJPA_12635 or BPNJPA_12685. KEGG R04953; MetaNetX MNXR94952.
- (R)-3-Hydroxyacyl-[acyl-carrier protein] ⇌ H2O + But-2-enoyl-[acyl-carrier protein] in the cytosol. 3-hydroxyacyl-[acyl-carrier-protein] dehydratase (n-C4:0) (EC 4.2.1.59, 4.2.1.58, 4.2.1.60, 4.2.1.61), encoded by BPNJPA_01095.
- D-3-Hydroxyhexanoyl-[acp] ⇌ H2O + (2E)-Hexenoyl-[acp] in the cytosol. (3R)-3-Hydroxybutanoyl-[acyl-carrier-protein] hydro-lyase (EC 2.3.1.85, 2.3.1.86), encoded by BPNJPA_01095 or BPNJPA_01110 or BPNJPA_01115 or BPNJPA_11620 or BPNJPA_12685. KEGG R04954; MetaNetX MNXR94887.
- H+ + NADH + (2E)-Hexenoyl-[acp] → NAD + Hexanoyl-ACP in the cytosol. Hexanoyl-[acyl-carrier protein]:malonyl-CoA C-acyltransferase(decarboxylating, oxoacyl- and enoyl-reducing) (EC 1.3.1.9), encoded by BPNJPA_01110 or BPNJPA_01115 or BPNJPA_01120 or BPNJPA_11620 or BPNJPA_12685. KEGG R04955; MetaNetX MNXR109246.
- H+ + Hexanoyl-ACP + Malonyl-acyl-carrierprotein- → CO2 + 3-oxooctanoyl-acp + ACP in the cytosol. hexanoyl-[acyl-carrier protein]:malonyl-[acyl-carrier-protein] C-acyltransferase (decarboxylating) (EC 2.3.1.179, 2.3.1.41), encoded by BPNJPA_01105 or BPNJPA_01110 or BPNJPA_01115 or BPNJPA_01130 or BPNJPA_11620 or BPNJPA_12685. KEGG R04957; MetaNetX MNXR109248.
- NADP + (R)-3-Hydroxyoctanoyl-[acyl-carrier protein] ⇌ H+ + NADPH + 3-oxooctanoyl-acp in the cytosol. (3R)-3-Hydroxyoctanoyl-[acyl-carrier-protein]:NADP+ oxidoreductase (EC 2.3.1.85, 2.3.1.86), encoded by BPNJPA_01110 or BPNJPA_01115 or BPNJPA_11620 or BPNJPA_12635 or BPNJPA_12685. KEGG R04536; MetaNetX MNXR94953.
- R-3-hydroxypalmitoyl-acyl-carrierprotein- ⇌ H2O + (2E)-Hexadecenoyl-[acp] in the cytosol. (3R)-3-Hydroxypalmitoyl-[acyl-carrier-protein] hydro-lyase (EC 2.3.1.85, 2.3.1.86), encoded by BPNJPA_01095 or BPNJPA_01110 or BPNJPA_01115 or BPNJPA_11620 or BPNJPA_12685. KEGG R04544; MetaNetX MNXR94881.
- H+ + NADH + (2E)-Hexadecenoyl-[acp] → NAD + hexadecanoyl-acp in the cytosol. Hexadecanoyl-[acyl-carrier protein]:malonyl-CoA C-acyltransferase(decarboxylating, oxoacyl- and enoyl-reducing) (EC 1.3.1.9), encoded by BPNJPA_01110 or BPNJPA_01115 or BPNJPA_01120 or BPNJPA_11620 or BPNJPA_12685. KEGG R04969; MetaNetX MNXR109258.
- H+ + NADH + (2E)-Hexadecenoyl-[acp] → NAD + Palmitoyl-ACP in the cytosol. trans hexadecenoyl-[acp] reductase (EC 1.3.1.9), encoded by BPNJPA_01120.
- H+ + Malonyl-acyl-carrierprotein- + Palmitoyl-ACP → CO2 + ACP + 3-Oxooctadecanoyl-[acyl-carrier protein] in the cytosol. 3-oxoacyl-[acyl-carrier-protein] synthase (n-C18:0) (EC 2.3.1.179, 2.3.1.41), encoded by BPNJPA_01105.
- H+ + NADPH + 3-Oxooctadecanoyl-[acyl-carrier protein] ⇌ NADP + R-3-Hydroxyoctadecanoyl-acyl-carrierprotein- in the cytosol. 3-oxoacyl-[acyl-carrier-protein] reductase (n-C18:0) (EC 1.1.1.100), encoded by BPNJPA_01110 or BPNJPA_12635.
- R-3-Hydroxyoctadecanoyl-acyl-carrierprotein- → H2O + trans-octadec-2-enoyl-[acyl-carrier protein] in the cytosol. 3-hydroxyacyl-[acyl-carrier-protein] dehydratase (n-C18:0) (EC 4.2.1.59, 4.2.1.58, 4.2.1.60, 4.2.1.61), encoded by BPNJPA_01095. KEGG R07764; MetaNetX MNXR94883.
- (R)-3-Hydroxyoctanoyl-[acyl-carrier protein] → H2O + (2E)-Octenoyl-[acp] in the cytosol. (3R)-3-Hydroxybutanoyl-[acyl-carrier-protein] hydro-lyase (EC 2.3.1.85, 2.3.1.86), encoded by BPNJPA_01095 or BPNJPA_01110 or BPNJPA_01115 or BPNJPA_11620 or BPNJPA_12685. KEGG R04537; MetaNetX MNXR94888.
- H+ + NADH + (2E)-Octenoyl-[acp] → NAD + Octanoyl-ACP in the cytosol. Octanoyl-[acyl-carrier protein]:malonyl-CoA C-acyltransferase(decarboxylating, oxoacyl- and enoyl-reducing) (EC 1.3.1.9), encoded by BPNJPA_01110 or BPNJPA_01115 or BPNJPA_01120 or BPNJPA_11620 or BPNJPA_12685. KEGG R04958; MetaNetX MNXR109249.
- H+ + Octanoyl-ACP + Malonyl-acyl-carrierprotein- → CO2 + 3-oxodecanoyl-acp + ACP in the cytosol. Octanoyl-[acyl-carrier protein]:malonyl-[acyl-carrier-protein] C-acyltransferase (decarboxylating) (EC 2.3.1.179, 2.3.1.41), encoded by BPNJPA_01105 or BPNJPA_01110 or BPNJPA_01115 or BPNJPA_01130 or BPNJPA_11620 or BPNJPA_12685. KEGG R04960; MetaNetX MNXR109251.
- H+ + NADPH + 3-oxodecanoyl-acp → NADP + (R)-3-Hydroxydecanoyl-[acyl-carrier protein] in the cytosol. (3R)-3-Hydroxydecanoyl-[acyl-carrier-protein]:NADP+ oxidoreductase (EC 2.3.1.85, 2.3.1.86), encoded by BPNJPA_01110 or BPNJPA_01115 or BPNJPA_11620 or BPNJPA_12635 or BPNJPA_12685. KEGG R04534; MetaNetX MNXR94941.
- (R)-3-Hydroxydecanoyl-[acyl-carrier protein] ⇌ H2O + (2E)-Decenoyl-[acp] in the cytosol. (3R)-3-Hydroxybutanoyl-[acyl-carrier-protein] hydro-lyase (EC 2.3.1.85, 2.3.1.86), encoded by BPNJPA_01095 or BPNJPA_01110 or BPNJPA_01115 or BPNJPA_11620 or BPNJPA_12685. KEGG R04535; MetaNetX MNXR94876.
- H+ + NADH + (2E)-Decenoyl-[acp] → NAD + Decanoyl-ACP in the cytosol. Decanoyl-[acyl-carrier protein]:malonyl-CoA C-acyltransferase(decarboxylating, oxoacyl- and enoyl-reducing) (EC 1.3.1.9), encoded by BPNJPA_01110 or BPNJPA_01115 or BPNJPA_01120 or BPNJPA_11620 or BPNJPA_12685. KEGG R04961; MetaNetX MNXR109252.
- H+ + Decanoyl-ACP + Malonyl-acyl-carrierprotein- → CO2 + 3-oxododecanoyl-acp + ACP in the cytosol. Decanoyl-[acyl-carrier protein]:malonyl-[acyl-carrier-protein] C-acyltransferase (decarboxylating) (EC 2.3.1.179, 2.3.1.41), encoded by BPNJPA_01105 or BPNJPA_01110 or BPNJPA_01115 or BPNJPA_01130 or BPNJPA_11620 or BPNJPA_12685. KEGG R04963; MetaNetX MNXR109254.
- NADP + D-3-Hydroxydodecanoyl-[acp] ⇌ H+ + NADPH + 3-oxododecanoyl-acp in the cytosol. (3R)-3-Hydroxydodecanoyl-[acyl-carrier-protein]:NADP+ oxidoreductase (EC 2.3.1.85, 2.3.1.86), encoded by BPNJPA_01110 or BPNJPA_01115 or BPNJPA_11620 or BPNJPA_12635 or BPNJPA_12685. KEGG R04964; MetaNetX MNXR94942.
- HMA ⇌ H2O + (2E)-Tetradecenoyl-[acp] in the cytosol. (3R)-3-Hydroxypalmitoyl-[acyl-carrier-protein] hydro-lyase (EC 2.3.1.85, 2.3.1.86), encoded by BPNJPA_01095 or BPNJPA_01110 or BPNJPA_01115 or BPNJPA_11620 or BPNJPA_12685. KEGG R04568; MetaNetX MNXR94879.
- H+ + NADH + (2E)-Tetradecenoyl-[acp] → NAD + Myristoyl-ACP in the cytosol. Tetradecanoyl-[acyl-carrier protein]:malonyl-CoA C-acyltransferase(decarboxylating, oxoacyl- and enoyl-reducing) (EC 1.3.1.9), encoded by BPNJPA_01110 or BPNJPA_01115 or BPNJPA_01120 or BPNJPA_11620 or BPNJPA_12685. KEGG R04966; MetaNetX MNXR109255.
- H+ + Myristoyl-ACP + Malonyl-acyl-carrierprotein- → CO2 + 3-oxohexadecanoyl-acp + ACP in the cytosol. Tetradecanoyl-[acyl-carrier protein]:malonyl-[acyl-carrier-protein] C-acyltransferase (decarboxylating) (EC 2.3.1.179, 2.3.1.41), encoded by BPNJPA_01105 or BPNJPA_01110 or BPNJPA_01115 or BPNJPA_01130 or BPNJPA_11620 or BPNJPA_12685. KEGG R04968; MetaNetX MNXR109257.
- NADP + R-3-hydroxypalmitoyl-acyl-carrierprotein- ⇌ H+ + NADPH + 3-oxohexadecanoyl-acp in the cytosol. (3R)-3-Hydroxypalmitoyl-[acyl-carrier-protein]:NADP+ oxidoreductase (EC 2.3.1.85, 2.3.1.86), encoded by BPNJPA_01110 or BPNJPA_01115 or BPNJPA_11620 or BPNJPA_12635 or BPNJPA_12685. KEGG R04543; MetaNetX MNXR94946.
- NADP + (R)-3-Hydroxybutanoyl-[acyl-carrier protein] ⇌ H+ + NADPH + Acetoacetyl-ACP in the cytosol. (3R)-3-Hydroxybutanoyl-[acyl-carrier protein]:NADP+ oxidoreductase (EC 2.3.1.85, 2.3.1.86), encoded by BPNJPA_01110 or BPNJPA_01115 or BPNJPA_11620 or BPNJPA_12635 or BPNJPA_12685. KEGG R04533; MetaNetX MNXR94951.
- H+ + Malonyl-acyl-carrierprotein- + Acetyl-ACP → CO2 + Acetoacetyl-ACP + ACP in the cytosol. Acyl-[acyl-carrier-protein]:malonyl-[acyl-carrier-protein] C-acyltransferase (decarboxylating) (EC 2.3.1.179, 2.3.1.41), encoded by BPNJPA_01105 or BPNJPA_01110 or BPNJPA_01115 or BPNJPA_01130 or BPNJPA_11620 or BPNJPA_12685. KEGG R04355; MetaNetX MNXR100912.
- H+ + NADH + trans-2,3-Dehydroacyl-[acyl-carrier protein] → NAD + Acyl-[acyl-carrier protein] in the cytosol. acyl-[acyl-carrier-protein]:NAD+ oxidoreductase (EC 1.3.1.9), encoded by BPNJPA_01120. KEGG R01403; MetaNetX MNXR106970.
- R-3-hydroxypalmitoyl-acyl-carrierprotein- ⇌ H2O + 2-Hexadecenoyl-[acyl-carrier protein] in the cytosol. (3R)-3-Hydroxypalmitoyl-[acyl-carrier protein] hydro-lyase (EC 4.2.1.59, 4.2.1.58, 4.2.1.60, 4.2.1.61), encoded by BPNJPA_01095.
- H+ + NADH + (2E)-Octadecenoyl-[acp] → NAD + Stearoyl-[acyl-carrier protein] in the cytosol. rxn07579 (EC 1.3.1.9), encoded by BPNJPA_01120. KEGG R07765; MetaNetX MNXR111353.
- H+ + Malonyl-acyl-carrierprotein- + cis-dec-3-enoyl-[acyl-carrier protein] → CO2 + ACP + 3-oxo-cis-dodec-5-enoyl-[acyl-carrier protein] in the cytosol. 3-oxoacyl-[acyl-carrier-protein] synthase (n-C12:1) (EC 2.3.1.179, 2.3.1.41), encoded by BPNJPA_01105.
- H+ + NADPH + 3-oxo-cis-dodec-5-enoyl-[acyl-carrier protein] ⇌ NADP + (R)-3-hydroxy-cis-dodec-5-enoyl-[acyl-carrier protein] in the cytosol. 3-oxoacyl-[acyl-carrier-protein] reductase (n-C12:1) (EC 1.1.1.100), encoded by BPNJPA_01110 or BPNJPA_12635.
- (R)-3-hydroxy-cis-dodec-5-enoyl-[acyl-carrier protein] → H2O + trans-3-cis-5-dodecenoyl-[acyl-carrier protein] in the cytosol. 3-hydroxyacyl-[acyl-carrier-protein] dehydratase (n-C12:1) (EC 4.2.1.59, 4.2.1.58, 4.2.1.60, 4.2.1.61), encoded by BPNJPA_01095.
- H+ + NADH + trans-3-cis-5-dodecenoyl-[acyl-carrier protein] ⇌ NAD + cis-dodec-5-enoyl-[acyl-carrier protein] in the cytosol. enoyl-[acyl-carrier-protein] reductase (NADH) (n-C12:1) (EC 1.3.1.9), encoded by BPNJPA_01120.
- H+ + Malonyl-acyl-carrierprotein- + cis-dodec-5-enoyl-[acyl-carrier protein] → CO2 + ACP + 3-oxo-cis-myristol-7-eoyl-[acyl-carrier protein] in the cytosol. 3-oxoacyl-[acyl-carrier-protein] synthase (n-C14:1) (EC 2.3.1.179, 2.3.1.41), encoded by BPNJPA_01105.
- H+ + NADPH + 3-oxo-cis-myristol-7-eoyl-[acyl-carrier protein] ⇌ NADP + (R)-3-hydroxy-cis-myristol-7-eoyl-[acyl-carrier protein] in the cytosol. 3-oxoacyl-[acyl-carrier-protein] reductase (n-C14:1) (EC 1.1.1.100), encoded by BPNJPA_01110 or BPNJPA_12635.
- (R)-3-hydroxy-cis-myristol-7-eoyl-[acyl-carrier protein] → H2O + trans-3-cis-7-myristoleoyl-[acyl-carrier protein] in the cytosol. 3-hydroxyacyl-[acyl-carrier-protein] dehydratase (n-C14:1) (EC 4.2.1.59, 4.2.1.58, 4.2.1.60, 4.2.1.61), encoded by BPNJPA_01095.
- H+ + NADH + trans-3-cis-7-myristoleoyl-[acyl-carrier protein] ⇌ NAD + Tetradecenoyl-ACP in the cytosol. enoyl-[acyl-carrier-protein] reductase (NADH) (n-C14:1) (EC 1.3.1.9), encoded by BPNJPA_01120.
- H+ + Malonyl-acyl-carrierprotein- + Tetradecenoyl-ACP → CO2 + ACP + 3-oxo-cis-palm-9-eoyl-[acyl-carrier protein] in the cytosol. 3-oxoacyl-[acyl-carrier-protein] synthase (n-C16:1) (EC 2.3.1.179, 2.3.1.41), encoded by BPNJPA_01105.
- H+ + NADPH + 3-oxo-cis-palm-9-eoyl-[acyl-carrier protein] ⇌ NADP + (R)-3-hydroxy-cis-palm-9-eoyl-[acyl-carrier protein] in the cytosol. 3-oxoacyl-[acyl-carrier-protein] reductase (n-C16:1) (EC 1.1.1.100), encoded by BPNJPA_01110 or BPNJPA_12635.
- (R)-3-hydroxy-cis-palm-9-eoyl-[acyl-carrier protein] → H2O + trans-3-cis-9-palmitoleoyl-[acyl-carrier protein] in the cytosol. 3-hydroxyacyl-[acyl-carrier-protein] dehydratase (n-C16:1) (EC 4.2.1.59, 4.2.1.58, 4.2.1.60, 4.2.1.61), encoded by BPNJPA_01095.
- H+ + NADH + trans-3-cis-9-palmitoleoyl-[acyl-carrier protein] ⇌ NAD + Hexadecenoyl-ACP in the cytosol. enoyl-[acyl-carrier-protein] reductase (NADH) (n-C16:1) (EC 1.3.1.9), encoded by BPNJPA_01120.
- H+ + Malonyl-acyl-carrierprotein- + Hexadecenoyl-ACP → CO2 + ACP + 3-oxo-cis-vacc-11-enoyl-[acyl-carrier protein] in the cytosol. 3-oxoacyl-[acyl-carrier-protein] synthase (n-C18:1) (EC 2.3.1.179, 2.3.1.41), encoded by BPNJPA_01105.
- H+ + NADPH + 3-oxo-cis-vacc-11-enoyl-[acyl-carrier protein] ⇌ NADP + (R)-3-hydroxy-cis-vacc-11-enoyl-[acyl-carrier protein] in the cytosol. 3-oxoacyl-[acyl-carrier-protein] reductase (n-C18:1) (EC 1.1.1.100), encoded by BPNJPA_01110 or BPNJPA_12635.
- (R)-3-hydroxy-cis-vacc-11-enoyl-[acyl-carrier protein] → H2O + trans-3-cis-11-vacceoyl-[acyl-carrier protein] in the cytosol. 3-hydroxyacyl-[acyl-carrier-protein] dehydratase (n-C18:1) (EC 4.2.1.59, 4.2.1.58, 4.2.1.60, 4.2.1.61), encoded by BPNJPA_01095.
- H+ + NADH + trans-3-cis-11-vacceoyl-[acyl-carrier protein] ⇌ NAD + Octadecenoyl-ACP in the cytosol. enoyl-[acyl-carrier-protein] reductase (NADH) (n-C18:1) (EC 1.3.1.9), encoded by BPNJPA_01120.
- 12 H+ + 8 NADPH + 4 Malonyl-acyl-carrierprotein- + Iso-C6:0 ACP → 4 H2O + 4 CO2 + 8 NADP + 4 ACP + Iso-C14:0 ACP in the cytosol. b-ketoacyl synthetase (Iso-C14:0) (EC 2.3.1.179, 2.3.1.41), encoded by BPNJPA_01105.
- 12 H+ + 8 NADPH + 4 Malonyl-acyl-carrierprotein- + Iso-C7:0 ACP → 4 H2O + 4 CO2 + 8 NADP + 4 ACP + iso-C15:0 ACP in the cytosol. b-ketoacyl synthetase (Iso-C15:0) (EC 2.3.1.179, 2.3.1.41), encoded by BPNJPA_01105.
- 15 H+ + 10 NADPH + 5 Malonyl-acyl-carrierprotein- + Fatty Acid (n-C5:0 ACP) → 5 H2O + 5 CO2 + 10 NADP + 5 ACP + pentadecanoyl-ACP (n-C15:0ACP) in the cytosol. b-ketoacyl synthetase (C15:0) (EC 2.3.1.179, 2.3.1.41), encoded by BPNJPA_01105.
- 15 H+ + 10 NADPH + 5 Malonyl-acyl-carrierprotein- + Iso-C6:0 ACP → 5 H2O + 5 CO2 + 10 NADP + 5 ACP + Iso-C16:0 ACP in the cytosol. b-ketoacyl synthetase (Iso-C16:0) (EC 2.3.1.179, 2.3.1.41), encoded by BPNJPA_01105.
- 18 H+ + 12 NADPH + 6 Malonyl-acyl-carrierprotein- + Fatty Acid (n-C5:0 ACP) → 6 H2O + 6 CO2 + 12 NADP + 6 ACP + heptadecanoyl-ACP (n-C17:0ACP) in the cytosol. b-ketoacyl synthetase (C17:0) (EC 2.3.1.179, 2.3.1.41), encoded by BPNJPA_01105.

Genes: BPNJPA_01110, BPNJPA_01115, BPNJPA_01120, BPNJPA_11620, BPNJPA_12685, BPNJPA_01095, BPNJPA_12635, BPNJPA_01105, BPNJPA_01130